Reactions with no subsystem in Propionibacterium acnes C1
Subsystem of Path2Models BMID000000142793, a genome-scale metabolic model of Propionibacterium acnes C1. It holds 17 reactions and 31 genes.

1. succinate:acceptor oxidoreductase, EC 1.3.99.1
   AH2 + fumarate(2-) <=> succinate(2-) + an oxidized electron acceptor  (intracellular)
   Genes: PAC1_05010 or PAC1_05015 or PAC1_05020 or PAC1_07530 or PAC1_07535 or PAC1_07540

2. O3-acetyl-L-serine:thiosulfate 2-amino-2-carboxyethyltransferase (reducing, L-cysteine-forming), EC 2.5.1.47, 2.5.1.49, 4.2.99.8
   H(+) + thioredoxin + trioxidosulfanidosulfate(1-) + O-acetyl-L-serine zwitterion <=> thioredoxin disulfide + acetate + L-cysteine zwitterion + HSO(3)(-)  (intracellular)
   Genes: PAC1_05075 or PAC1_06770

3. citrate oxaloacetate-lyase (forming acetate from the pro-S carboxymethyl group of citrate), EC 4.1.3.6
   citrate <=> acetate + oxaloacetate  (intracellular)
   Genes: PAC1_09810 or PAC1_07460 or PAC1_11590

4. 2-Acetolactate pyruvate-lyase (carboxylating), EC 2.2.1.6
   pyruvate + 2-Hydroxyethyl-ThPP <=> H(+) + 2-acetyllactate + Thiamine diphosphate  (intracellular)
   Genes: PAC1_07215

5. methanol:hydrogen-peroxide oxidoreductase, EC 1.11.1.21, 1.11.1.6, 1.11.1.7
   2 H2O + formaldehyde <=> methanol + hydrogen peroxide  (intracellular)
   Genes: PAC1_00500

6. citrate hydroxymutase, EC 4.2.1.3
   isocitrate(3-) <=> citrate  (intracellular)
   Genes: PAC1_05565

7. 2-oxoglutarate:[dihydrolipoyllysine-residue succinyltransferase]-lipoyllysine 2-oxidoreductase (decarboxylating, acceptor-succinylating), EC 1.2.4.2
   2 H(+) + 2-oxoglutarate + Enzyme N6-(lipoyl)lysine <=> CO(2) + [Dihydrolipoyllysine-residue succinyltransferase] S-succinyldihydrolipoyllysine  (intracellular)
   Genes: PAC1_03600 or PAC1_06405 or PAC1_06580 or PAC1_08855 or PAC1_09725 or PAC1_09730

8. pyruvate:NAD+ 2-oxidoreductase (CoA-acetylating), EC 1.2.1.-, 1.2.1.51, 1.2.4.1, 1.8.1.4, 2.3.1.12
   CoA + pyruvate + NAD(+) <=> NADH(2-) + CO(2) + acetyl-CoA(4-)  (intracellular)
   Genes: PAC1_05210 or PAC1_06405 or PAC1_08855 or PAC1_10590 or PAC1_10595 or PAC1_10600

9. Acetyl-CoA:carbon-dioxide ligase (ADP-forming), EC 6.4.1.2
   acetyl-CoA(4-) + Carboxybiotin-carboxyl-carrier protein <=> malonyl-CoA(5-) + Holo-[carboxylase]  (intracellular)
   Genes: PAC1_08845

10. biotin-carboxyl-carrier-protein:carbon-dioxide ligase (ADP-forming), EC 6.3.4.14
   ATP + bicarbonate + Holo-[carboxylase] <=> Carboxybiotin-carboxyl-carrier protein + ADP + phosphate  (intracellular)
   Genes: PAC1_08845

11. 2-Oxoglutarate dehydrogenase complex, EC 1.2.1.52, 1.2.4.2, 1.8.1.4, 2.3.1.61
   CoA + 2-oxoglutarate + NAD(+) <=> NADH(2-) + CO(2) + succinyl-CoA(5-)  (intracellular)
   Genes: PAC1_03600 or PAC1_06405 or PAC1_06580 or PAC1_08855 or PAC1_09725 or PAC1_09730

12. RXN-13158.c, EC 1.1.1.85
   NAD(+) + (2R,3S)-3-isopropylmalate(2-) <=> NADH(2-) + CO(2) + 4-methyl-2-oxopentanoate  (intracellular)
   Genes: PAC1_07200

13. L-Histidinol:NAD+ oxidoreductase, EC 1.1.1.23
   3 H(+) + 2 NADH(2-) + L-histidine zwitterion <=> L-histidinol(1+) + H2O + 2 NAD(+)  (intracellular)
   Genes: PAC1_06025

14. 3-isopropylmalate dehydratase, EC 4.2.1.33
   (2S)-2-isopropylmalate(2-) <=> (2R,3S)-3-isopropylmalate(2-)  (intracellular)
   Genes: PAC1_07155 or PAC1_07160 or PAC1_07150

15. BIOMASS_REACTION
   glycine + L-tyrosine zwitterion + L-aspartate(1-) + L-lysinium(1+) + L-threonine zwitterion + L-isoleucine zwitterion + L-leucine zwitterion + L-valine zwitterion + L-argininium(1+) + L-asparagine zwitterion + glutamate(1-) + L-glutamine zwitterion + L-proline + L-histidine zwitterion + L-alanine zwitterion + L-serine + L-cysteine zwitterion + L-methionine zwitterion + L-phenylalanine + L-tryptophan zwitterion + AMP + GMP(3-) + CMP + UMP(2-) + dAMP + dGMP(2-) + dCMP(2-) + dTMP + glycogen + ATP => ADP + phosphate + biomass  (biomass)

16. R07465
   2-iminoacetate + C15815 + L-tyrosine zwitterion <=> 4-methyl-5-(2-phosphonatooxyethyl)thiazole(2-)  (intracellular)
   Genes: PAC1_02685

17. R07464
   4-methyl-5-(2-phosphonatooxyethyl)thiazole(2-) <=> C15815 + 1-deoxy-D-xylulose 5-phosphate(2-) + L-tyrosine zwitterion  (intracellular)
   Genes: PAC1_02685